MetaCyc:thiamine diphosphate biosynthesis IV (eukaryotes) in Arabidopsis thaliana
Subsystem of Model Exported from COBRA Toolbox (emilpaulitz/PCM), a genome-scale metabolic model of Arabidopsis thaliana. It holds 4 reactions and 2 genes.

1. 2-methyl-4-amino-5-hydroxymethylpyrimidine-diphosphate:2-(2-carboxy-4-methylthiazol-5-yl)ethyl phosphate 2-methyl-4-aminopyrimidine-5-methenyltransferase, EC 2.5.1.3
   4-Amino-5-hydroxymethyl-2-methylpyrimidine diphosphate + 2-(2-Carboxy-4-methylthiazol-5-yl)ethyl phosphate ⇌ CO2, carbon dioxide + Diphosphate, Pyrophosphate + H+, proton + Thiamin monophosphate  (chloroplast)
   Genes: TH1

2. 2-methyl-4-amino-5-hydroxymethylpyrimidine-diphosphate:4-methyl-5-(2-phosphoethyl)-thiazole 2-methyl-4-aminopyridine-5-methenyltransferase, EC 2.5.1.3
   H+, proton + 4-Amino-5-hydroxymethyl-2-methylpyrimidine diphosphate + 4-Methyl-5-(2-phosphooxyethyl)thiazole → Diphosphate, Pyrophosphate + Thiamin monophosphate  (chloroplast)
   Genes: TH1
   Note: Imported from aragem model, gpr from Uniprot

3. thiamin monophosphate phosphohydrolase, EC 3.1.3.1, 3.1.3.100, 3.1.3.2
   H2O, water + Thiamin monophosphate → Orthophosphate + Thiamine  (chloroplast)
   Note: Imported from aragem model, gpr from Uniprot

4. ATP:thiamine diphosphotransferase, EC 2.7.6.2
   Adenosine 5-triphosphate + Thiamine → Adenosine 5-monophosphate + ThPP, Thiamine pyrophosphate + H+, proton  (chloroplast)
   Genes: GRMZM2G031461_T01.CDS
   Note: Evidence and GPR from Uniprot or BRENDA